model_modified (SysBioChalmers/EnzymeConstrained_humanModels): Beta oxidation of unsaturated fatty acids (n-7) (mitochondrial)
Organism: Homo sapiens
17 reactions and 13 genes.

1. Medium-Chain Acyl Coenzyme A Dehydrogenase, EC 1.3.8.7, 1.3.8.8, 1.3.8.9, 1.3.99.-
   (13Z)-eicosenoyl-CoA + FAD → FADH2 + trans,cis-2,13-eicosadienoyl-CoA  (mitochondria)
   Genes: ACADVL or ACADM or ACAD9

2. Enoyl Coenzyme A Hydratase, EC 4.2.1.17
   H2O + trans,cis-2,13-eicosadienoyl-CoA → 3(S)-hydroxy-13-cis-eicosenoyl-CoA  (mitochondria)
   Genes: HADHA and EHHADH and ECHS1

3. 3-Hydroxyacyl Coenzyme A Dehydrogenase, EC 1.1.1.35, 1.1.1.211
   3(S)-hydroxy-13-cis-eicosenoyl-CoA + NAD+ → 3-oxo-13-cis-eicosenoyl-CoA + H+ + NADH  (mitochondria)
   Genes: HSD17B10 and HADHA and HADH

4. Acetyl Coenzyme A C-Acyltransferase, EC 2.3.1.16, 1.1.1.211
   3-oxo-13-cis-eicosenoyl-CoA + CoA → acetyl-CoA + cis-vaccenoyl-CoA  (mitochondria)
   Genes: HADHA and HADHB and ACAA2

5. Medium-Chain Acyl Coenzyme A Dehydrogenase, EC 1.3.8.7, 1.3.8.8, 1.3.8.9, 1.3.99.-
   cis-vaccenoyl-CoA + FAD → FADH2 + trans,cis-octadeca-2,11-dienoyl-CoA  (mitochondria)
   Genes: ACADVL or ACADM or ACAD9

6. Enoyl Coenzyme A Hydratase, EC 4.2.1.17
   H2O + trans,cis-octadeca-2,11-dienoyl-CoA → (S)-3-hydroxy-11-cis-octadecenoyl-CoA  (mitochondria)
   Genes: HADHA and EHHADH and ECHS1

7. 3-Hydroxyacyl Coenzyme A Dehydrogenase, EC 1.1.1.35, 1.1.1.211
   (S)-3-hydroxy-11-cis-octadecenoyl-CoA + NAD+ → 3-oxo-11-cis-octadecenoyl-CoA + H+ + NADH  (mitochondria)
   Genes: HSD17B10 and HADHA and HADH

8. Acetyl Coenzyme A C-Acyltransferase, EC 2.3.1.16, 1.1.1.211
   3-oxo-11-cis-octadecenoyl-CoA + CoA → acetyl-CoA + palmitoleoyl-CoA  (mitochondria)
   Genes: HADHA and HADHB and ACAA2

9. HMR_3250, EC 1.3.8.7, 1.3.8.8, 1.3.8.9, 1.3.99.-
   FAD + palmitoleoyl-CoA → FADH2 + trans,cis-hexadeca-2,9-dienoyl-CoA  (mitochondria)
   Genes: ACADVL or ACADM or ACAD9
   Evidence: PMID 1047780, 8973539, 11135616

10. HMR_3252, EC 4.2.1.17
   H2O + trans,cis-hexadeca-2,9-dienoyl-CoA → (S)-3-hydroxypalmitoleoyl-CoA  (mitochondria)
   Genes: HADHA and EHHADH and ECHS1
   Evidence: PMID 9920399, 10407780, 9568246, 7923814

11. HMR_3254, EC 1.1.1.35, 1.1.1.211
   (S)-3-hydroxypalmitoleoyl-CoA + NAD+ → 3-oxopalmitoleoyl-CoA + H+ + NADH  (mitochondria)
   Genes: HSD17B10 and HADHA and HADH
   Evidence: PMID 7923814, 8319713, 11427448, 9920399

12. HMR_3256, EC 2.3.1.16, 1.1.1.211
   3-oxopalmitoleoyl-CoA + CoA → (7Z)-tetradecenoyl-CoA + acetyl-CoA  (mitochondria)
   Genes: HADHA and HADHB and ACAA2
   Evidence: PMID 7923814, 9920399, 9568246

13. HMR_3258, EC 1.3.8.7, 1.3.8.8, 1.3.8.9, 1.3.99.-
   (7Z)-tetradecenoyl-CoA + FAD → FADH2 + trans,cis-myristo-2,7-dienoyl-CoA  (mitochondria)
   Genes: ACADVL or ACADM or ACAD9
   Evidence: PMID 1047780, 8973539, 11135616

14. HMR_3260, EC 4.2.1.17
   H2O + trans,cis-myristo-2,7-dienoyl-CoA → cis-(3S)-hydroxytetradec-7-enoyl-CoA  (mitochondria)
   Genes: HADHA and EHHADH and ECHS1
   Evidence: PMID 9568246, 7923814, 9920399, 10407780

15. HMR_3262, EC 1.1.1.35, 1.1.1.211
   cis-(3S)-hydroxytetradec-7-enoyl-CoA + NAD+ → 3-oxomyrist-7-enoyl-CoA + H+ + NADH  (mitochondria)
   Genes: HSD17B10 and HADHA and HADH
   Evidence: PMID 8319713, 11427448, 9920399, 7923814

16. HMR_3264, EC 2.3.1.16, 1.1.1.211
   3-oxomyrist-7-enoyl-CoA + CoA → (5Z)-dodecenoyl-CoA + acetyl-CoA  (mitochondria)
   Genes: HADHA and HADHB and ACAA2
   Evidence: PMID 9920399, 9568246, 7923814

17. HMR_3272, EC 5.3.3.8, 5.3.3.-
   (2E)-dodecenoyl-CoA ⇌ (5Z)-dodecenoyl-CoA  (mitochondria)
   Genes: ECH1 or ECI1 or ECI2
   Evidence: PMID 8486162